AGORA2 Streptococcus mutans TCI 399: Alanine and aspartate metabolism
Organism: Streptococcus mutans TCI 399
8 reactions and 13 genes.

1. Alanine Racemase (ALAR), EC 5.1.1.1
   L-alanine <=> D-alanine  (cytosol)
   Genes: WP_002264942.1 or K3W_RS0108265
   Rhea 20252; KEGG R00401; MetaNetX MNXR95693

2. D-alanine--D-alanine ligase (EC 6.3.2.4) (ALAALA)
   2 D-alanine + ATP => ADP + D-Alanyl-D-alanine + H+ + phosphate  (cytosol)
   MetaNetX MNXR614

3. N-Acetyl-L-Aspartate Amidohydrolase (NACASPAH), EC 3.5.1.15
   N-acetyl-L-aspartate(2-) + H2O => Acetate + L-aspartate  (cytosol)
   Genes: K3W_RS0108220
   MetaNetX MNXR101806

4. Argininosuccinate Synthase (ARGSS), EC 6.3.4.5
   L-aspartate + ATP + L-citrulline => AMP + N(omega)-(L-Arginino)succinate + H+ + Diphosphate  (cytosol)
   Genes: WP_002264885.1 or K3W_RS0101445
   Rhea 10935; KEGG R01954; MetaNetX MNXR95949

5. Argininosuccinate Lyase (ARGSL), EC 4.3.2.1
   N(omega)-(L-Arginino)succinate <=> L-arginine + Fumarate  (cytosol)
   Genes: argH [WP_002265787.1] or K3W_RS0101450
   Rhea 24023; KEGG R01086; MetaNetX MNXR95948

6. Asparagine Synthase (Glutamine-Hydrolysing) (ASNS1), EC 6.3.5.4
   L-aspartate + ATP + L-glutamine + H2O => AMP + L-asparagine + L-glutamate + H+ + Diphosphate  (cytosol)
   Rhea 12231; KEGG R00578; MetaNetX MNXR96059

7. L-Asparagine Amidohydrolase / Cyanoamino Acid Metabolism / Nitrogen Metabolism Ec:3.5.1.1 Ec:3.5.1.38 (r0127)
   L-asparagine + H2O => L-aspartate + Ammonium  (cytosol)
   Genes: WP_002263467.1 or K3W_RS0108250
   MetaNetX MNXR81754

8. Aspartate Transaminase (ASPTA), EC 2.6.1.1
   2-Oxoglutarate + L-aspartate <=> L-glutamate + Oxaloacetate  (cytosol)
   Genes: WP_002310343.1 or K3W_RS0103650 or K3W_RS0102865 or K3W_RS0105955
   Rhea 21827; KEGG R00355; MetaNetX MNXR96079